Pathway: Nucleotide metabolism - Sulfitobacter pontiacus
KEGG pathway spot01232
Organism: Sulfitobacter pontiacus (Prokaryotes > Bacteria > Alphaproteobacteria > Sulfitobacter)
Genes are placed on KEGG's reference pathway by orthology. The organism may not use every step.
Only part of this genome's gene assignments is listed here.
Class: Pathway map

Guanine ribonucleotide biosynthesis, IMP => GDP,GTP (module M00050, complete in this genome)
Step 1: IMP => Xanthosine 5'-phosphate. IMP + NAD+ + H2O <=> Xanthosine 5'-phosphate + NADH + H+ (R01130, EC 1.1.1.205). Catalysed by IMP dehydrogenase: guaB (G6548_08770).
Step 2: Xanthosine 5'-phosphate => GMP. ATP + Xanthosine 5'-phosphate + Ammonia <=> AMP + Diphosphate + GMP (R01230, EC 6.3.5.2). Catalysed by GMP synthase (glutamine-hydrolysing): guaA (G6548_09495). Alternatively: ATP + Xanthosine 5'-phosphate + L-Glutamine + H2O <=> AMP + Diphosphate + GMP + L-Glutamate (R01231, EC 6.3.5.2). Catalysed by GMP synthase (glutamine-hydrolysing): guaA.
Step 3: GMP <=> GDP. ATP + GMP <=> ADP + GDP (R00332, EC 2.7.4.8). Catalysed by guanylate kinase: gmk (G6548_10045).
Step 4: GDP <=> GTP. ATP + GDP <=> ADP + GTP (R00330, EC 2.7.4.6). Catalysed by nucleoside-diphosphate kinase: ndk (G6548_09760).

Pyrimidine ribonucleotide biosynthesis, UMP => UDP/UTP,CDP/CTP (module M00052, complete in this genome)
Step 1: UMP <=> UDP. ATP + UMP <=> ADP + UDP (R00158, EC 2.7.4.22). Catalysed by uridylate kinase: G6548_09320.
Step 2: UDP <=> UTP. ATP + UDP <=> ADP + UTP (R00156, EC 2.7.4.6). Catalysed by nucleoside-diphosphate kinase: ndk.
Step 3: UTP => CTP. ATP + UTP + Ammonia <=> ADP + Orthophosphate + CTP (R00571, EC 6.3.4.2). Catalysed by CTP synthase: G6548_06990. Alternatively: ATP + UTP + L-Glutamine + H2O <=> ADP + Orthophosphate + CTP + L-Glutamate (R00573, EC 6.3.4.2). Catalysed by CTP synthase: G6548_06990.
Step 4: CTP <=> CDP. ATP + CDP <=> ADP + CTP (R00570, EC 2.7.4.6). Catalysed by nucleoside-diphosphate kinase: ndk.

Adenine ribonucleotide degradation, AMP => Urate (module M00958, complete in this genome)
Step 1: AMP => IMP. Reaction R00181.
Step 2: IMP => Inosine. IMP + H2O <=> Inosine + Orthophosphate (R01126, EC 3.1.3.5). Catalysed by 5'/3'-nucleotidase: surE (G6548_11005); 5'-nucleotidase / UDP-sugar diphosphatase: G6548_12885.
Step 3: From the substrate of step 1: AMP => Adenosine. AMP + H2O <=> Adenosine + Orthophosphate (R00183, EC 3.1.3.5). Catalysed by 5'/3'-nucleotidase: surE; 5'-nucleotidase / UDP-sugar diphosphatase: G6548_12885.
Step 4: Adenosine => Inosine. Adenosine + H2O <=> Inosine + Ammonia (R01560, EC 3.5.4.4). Catalysed by purine-nucleoside/S-methyl-5'-thioadenosine phosphorylase / adenosine deaminase: pgeF (G6548_13105).
Step 5: Inosine <=> Hypoxanthine. Inosine + Orthophosphate <=> Hypoxanthine + alpha-D-Ribose 1-phosphate (R01863, EC 2.4.2.1). Catalysed by purine-nucleoside phosphorylase: deoD (G6548_04205); purine-nucleoside/S-methyl-5'-thioadenosine phosphorylase / adenosine deaminase: pgeF.
Step 6: Hypoxanthine => Xanthine. Hypoxanthine + NAD+ + H2O <=> Xanthine + NADH + H+ (R01768, EC 1.17.1.4). Catalysed by xanthine dehydrogenase YagR molybdenum-binding subunit: G6548_05675; xanthine dehydrogenase YagS FAD-binding subunit: G6548_05680; xanthine dehydrogenase small subunit: xdhA (G6548_05845); xanthine dehydrogenase large subunit: xdhB (G6548_05840); xanthine dehydrogenase YagT iron-sulfur-binding subunit: G6548_05685.
Step 7: Xanthine => Urate. Xanthine + NAD+ + H2O <=> Urate + NADH + H+ (R02103, EC 1.17.1.4). Catalysed by xanthine dehydrogenase YagR molybdenum-binding subunit: G6548_05675; xanthine dehydrogenase YagS FAD-binding subunit: G6548_05680; xanthine dehydrogenase small subunit: xdhA; xanthine dehydrogenase large subunit: xdhB; xanthine dehydrogenase YagT iron-sulfur-binding subunit: G6548_05685.

Adenine ribonucleotide biosynthesis, IMP => ADP,ATP (module M00049, complete in this genome)
Step 1: IMP => N6-(1,2-Dicarboxyethyl)-AMP. GTP + IMP + L-Aspartate <=> GDP + Orthophosphate + N6-(1,2-Dicarboxyethyl)-AMP (R01135, EC 6.3.4.4). Catalysed by adenylosuccinate synthase: G6548_07005.
Step 2: N6-(1,2-Dicarboxyethyl)-AMP => AMP. N6-(1,2-Dicarboxyethyl)-AMP <=> Fumarate + AMP (R01083, EC 4.3.2.2). Catalysed by adenylosuccinate lyase: G6548_11940.
Step 3: AMP <=> ADP. ATP + AMP <=> 2 ADP (R00127, EC 2.7.4.3). Catalysed by adenylate kinase: G6548_13850.
Step 4: ADP <=> ATP. ATP + NDP <=> ADP + Nucleoside triphosphate (R00331, EC 2.7.4.6). Catalysed by nucleoside-diphosphate kinase: ndk.

Guanine ribonucleotide degradation, GMP => Urate (module M00959, complete in this genome)
Step 1: GMP => Guanosine. GMP + H2O <=> Guanosine + Orthophosphate (R01227, EC 3.1.3.5). Catalysed by 5'/3'-nucleotidase: surE; 5'-nucleotidase / UDP-sugar diphosphatase: G6548_12885.
Step 2: Guanosine <=> Guanine. Guanosine + Orthophosphate <=> Guanine + alpha-D-Ribose 1-phosphate (R02147, EC 2.4.2.1). Catalysed by purine-nucleoside phosphorylase: deoD; purine-nucleoside/S-methyl-5'-thioadenosine phosphorylase / adenosine deaminase: pgeF.
Step 3: Guanine => Xanthine. Guanine + H2O <=> Xanthine + Ammonia (R01676, EC 3.5.4.3). Catalysed by guanine deaminase: guaD (G6548_06520).
Step 4: Xanthine => Urate. Reaction R02103 (G6548_05675, G6548_05680, xdhA, xdhB, G6548_05685), as in step 7 of module M00958.

Deoxyribonucleotide biosynthesis, ADP/GDP/CDP/UDP => dATP/dGTP/dCTP/dUTP (module M00053, partly present)
Step 1: ADP => dADP. dADP + Thioredoxin disulfide + H2O <=> Thioredoxin + ADP (R02017, EC 1.17.4.1). Catalysed by ribonucleoside-diphosphate reductase alpha chain: G6548_05880, G6548_10750.
Step 2: dADP <=> dATP. ATP + dADP <=> ADP + dATP (R01137, EC 2.7.4.6). Catalysed by nucleoside-diphosphate kinase: ndk.
Step 3: New starting compound: GDP => dGDP. dGDP + Thioredoxin disulfide + H2O <=> GDP + Thioredoxin (R02019, EC 1.17.4.1). Catalysed by ribonucleoside-diphosphate reductase alpha chain: G6548_05880, G6548_10750.
Step 4: dGDP <=> dGTP. ATP + dGDP <=> ADP + dGTP (R01857, EC 2.7.4.6). Catalysed by nucleoside-diphosphate kinase: ndk.
Step 5: New starting compound: CDP => dCDP. dCDP + Thioredoxin disulfide + H2O <=> Thioredoxin + CDP (R02024, EC 1.17.4.1). Catalysed by ribonucleoside-diphosphate reductase alpha chain: G6548_05880, G6548_10750.
Step 6: dCDP <=> dCTP. ATP + dCDP <=> ADP + dCTP (R02326, EC 2.7.4.6). Catalysed by nucleoside-diphosphate kinase: ndk.
Step 7: New starting compound: UDP <=> dUDP. dUDP + Thioredoxin disulfide + H2O <=> Thioredoxin + UDP (R02018, EC 1.17.4.1). Catalysed by ribonucleoside-diphosphate reductase alpha chain: G6548_05880, G6548_10750.
Step 8: dUDP <=> dUTP. ATP + dUDP <=> ADP + dUTP (R02331, EC 2.7.4.6). Catalysed by nucleoside-diphosphate kinase: ndk.

Pyrimidine deoxyribonucleotide biosynthesis, UDP => dTTP (module M00938, partly present)
Step 1: UDP <=> dUDP. Reaction R02018 (G6548_05880, G6548_10750), as in step 7 of module M00053.
Step 2: dUDP <=> dUTP. Reaction R02331 (ndk), as in step 8 of module M00053.
Step 3: dUTP => dUMP. dUTP + H2O <=> dUMP + Diphosphate (R02100, EC 3.6.1.23). Catalysed by dUTP diphosphatase: dut (G6548_03610).
Step 4: dUMP => dTMP. 5,10-Methylenetetrahydrofolate + dUMP + NADPH + H+ <=> Tetrahydrofolate + dTMP + NADP+ (R06613, EC 2.1.1.148). Catalysed by thymidylate synthase (FAD): G6548_06825.
Step 5: dTMP => dTDP. ATP + dTMP <=> ADP + dTDP (R02094, EC 2.7.4.9). Catalysed by dTMP kinase: tmk (G6548_07590).
Step 6: dTDP <=> dTTP. ATP + dTDP <=> ADP + dTTP (R02093, EC 2.7.4.6). Catalysed by nucleoside-diphosphate kinase: ndk.

Further reactions
* AMP => Adenine. AMP + H2O <=> Adenine + D-Ribose 5-phosphate (R00182, EC 3.2.2.4). Catalysed by AMP nucleosidase: G6548_02580.
* Adenine <=> AMP. AMP + Diphosphate <=> Adenine + 5-Phospho-alpha-D-ribose 1-diphosphate (R00190, EC 2.4.2.7). Catalysed by adenine phosphoribosyltransferase: G6548_12660.
* Adenine => Hypoxanthine. Adenine + H2O <=> Hypoxanthine + Ammonia (R01244, EC 3.5.4.2). Catalysed by adenine deaminase: ade (G6548_02585).
* Hypoxanthine => IMP. IMP + Diphosphate <=> Hypoxanthine + 5-Phospho-alpha-D-ribose 1-diphosphate (R01132, EC 2.4.2.8). Catalysed by hypoxanthine phosphoribosyltransferase: hpt (G6548_09525).
* dGTP => Deoxyguanosine. dGTP + H2O <=> Deoxyguanosine + Triphosphate (R01856, EC 3.1.5.1). Catalysed by dGTPase: G6548_10655.
* dGMP => Deoxyguanosine. dGMP + H2O <=> Deoxyguanosine + Orthophosphate (R01968, EC 3.1.3.5, 3.1.3.89). Catalysed by 5'/3'-nucleotidase: surE; 5'-nucleotidase: G6548_01950; 5'-nucleotidase / UDP-sugar diphosphatase: G6548_12885.
* Deoxyguanosine <=> Guanine. Deoxyguanosine + Orthophosphate <=> Guanine + 2-Deoxy-D-ribose 1-phosphate (R01969, EC 2.4.2.1). Catalysed by purine-nucleoside phosphorylase: deoD.
* Guanine => GMP. GMP + Diphosphate <=> Guanine + 5-Phospho-alpha-D-ribose 1-diphosphate (R01229, EC 2.4.2.22, 2.4.2.8). Catalysed by hypoxanthine phosphoribosyltransferase: hpt; xanthine phosphoribosyltransferase: gpt (G6548_10780).
* dGMP <=> dGDP. ATP + dGMP <=> ADP + dGDP (R02090, EC 2.7.4.8). Catalysed by guanylate kinase: gmk.
* Uracil => UMP. UMP + Diphosphate <=> Uracil + 5-Phospho-alpha-D-ribose 1-diphosphate (R00966, EC 2.4.2.9). Catalysed by uracil phosphoribosyltransferase: upp (G6548_12995).
* UMP => Uridine. UMP + H2O <=> Uridine + Orthophosphate (R00963, EC 3.1.3.5). Catalysed by 5'/3'-nucleotidase: surE; 5'-nucleotidase / UDP-sugar diphosphatase: G6548_12885.
* CMP => Cytidine. CMP + H2O <=> Cytidine + Orthophosphate (R00511, EC 3.1.3.5). Catalysed by 5'/3'-nucleotidase: surE; 5'-nucleotidase / UDP-sugar diphosphatase: G6548_12885.
* CMP <=> CDP. ATP + CMP <=> ADP + CDP (R00512, EC 2.7.4.25). Catalysed by CMP/dCMP kinase: G6548_12730.
* Cytidine => Uridine. Cytidine + H2O <=> Uridine + Ammonia (R01878, EC 3.5.4.5). Catalysed by cytidine deaminase: G6548_13010.
* dUMP => dUDP. ATP + dUMP <=> ADP + dUDP (R02098, EC 2.7.4.9). Catalysed by dTMP kinase: tmk.
* dUMP => Deoxyuridine. dUMP + H2O <=> Deoxyuridine + Orthophosphate (R02102, EC 3.1.3.5, 3.1.3.89). Catalysed by 5'/3'-nucleotidase: surE; 5'-nucleotidase: G6548_01950; 5'-nucleotidase / UDP-sugar diphosphatase: G6548_12885.
* Deoxyuridine => dUMP. ATP + Deoxyuridine <=> ADP + dUMP (R02099, EC 2.7.1.21). Catalysed by thymidine kinase: G6548_13065.
* dCMP => Deoxycytidine. dCMP + H2O <=> Deoxycytidine + Orthophosphate (R01664, EC 3.1.3.5, 3.1.3.89). Catalysed by 5'/3'-nucleotidase: surE; 5'-nucleotidase: G6548_01950; 5'-nucleotidase / UDP-sugar diphosphatase: G6548_12885.
* dCMP <=> dCDP. ATP + dCMP <=> ADP + dCDP (R01665, EC 2.7.4.25). Catalysed by CMP/dCMP kinase: G6548_12730.
* Deoxycytidine => Deoxyuridine. Deoxycytidine + H2O <=> Deoxyuridine + Ammonia (R02485, EC 3.5.4.5). Catalysed by cytidine deaminase: G6548_13010.
* dCTP => dUTP. dCTP + H2O <=> dUTP + Ammonia (R02325, EC 3.5.4.13). Catalysed by dCTP deaminase: G6548_10620.
* dTMP => Thymidine. dTMP + H2O <=> Thymidine + Orthophosphate (R01569, EC 3.1.3.5, 3.1.3.89). Catalysed by 5'/3'-nucleotidase: surE; 5'-nucleotidase: G6548_01950; 5'-nucleotidase / UDP-sugar diphosphatase: G6548_12885.
* Thymidine => dTMP. ATP + Thymidine <=> ADP + dTMP (R01567, EC 2.7.1.21). Catalysed by thymidine kinase: G6548_13065.
* Thymidine <=> Thymine. Thymidine + Orthophosphate <=> Thymine + 2-Deoxy-D-ribose 1-phosphate (R01570, EC 2.4.2.4). Catalysed by thymidine phosphorylase: G6548_13005.
* dTTP => dTMP. dTTP + H2O <=> dTMP + Diphosphate (R11323, EC 3.6.1.9, 3.6.1.-). Catalysed by nucleoside triphosphate diphosphatase: mazG (G6548_09665); nucleoside triphosphate pyrophosphatase: maf (G6548_02070), maf (G6548_04815).
* Adenosine <=> Adenine. Adenosine + Orthophosphate <=> Adenine + alpha-D-Ribose 1-phosphate (R01561, EC 2.4.2.1). Catalysed by purine-nucleoside phosphorylase: deoD; purine-nucleoside/S-methyl-5'-thioadenosine phosphorylase / adenosine deaminase: pgeF.
* Xanthine => Xanthosine 5'-phosphate. Xanthosine 5'-phosphate + Diphosphate <=> Xanthine + 5-Phospho-alpha-D-ribose 1-diphosphate (R02142, EC 2.4.2.22, 2.4.2.8). Catalysed by hypoxanthine phosphoribosyltransferase: hpt; xanthine phosphoribosyltransferase: gpt.
* Xanthosine 5'-phosphate => Xanthosine. Xanthosine 5'-phosphate + H2O <=> Xanthosine + Orthophosphate (R02719, EC 3.1.3.5). Catalysed by 5'/3'-nucleotidase: surE; 5'-nucleotidase / UDP-sugar diphosphatase: G6548_12885.
* Xanthosine <=> Xanthine. Xanthosine + Orthophosphate <=> Xanthine + alpha-D-Ribose 1-phosphate (R02297, EC 2.4.2.1). Catalysed by purine-nucleoside phosphorylase: deoD.
* ATP => AMP. ATP + H2O <=> AMP + Diphosphate (R00087, EC 3.6.1.9). Catalysed by nucleoside triphosphate diphosphatase: mazG.
* GTP => GMP. GTP + H2O <=> GMP + Diphosphate (R00426, EC 3.6.1.9). Catalysed by nucleoside triphosphate diphosphatase: mazG.
* UTP => UMP. UTP + H2O <=> UMP + Diphosphate (R00662, EC 3.6.1.9, 3.6.1.-). Catalysed by nucleoside triphosphate diphosphatase: mazG; nucleoside triphosphate pyrophosphatase: maf.
* CTP => CMP. CTP + H2O <=> CMP + Diphosphate (R00515, EC 3.6.1.9, 3.6.1.-). Catalysed by nucleoside triphosphate diphosphatase: mazG; nucleoside triphosphate pyrophosphatase: maf.
* XTP => Xanthosine 5'-phosphate. XTP + H2O <=> Xanthosine 5'-phosphate + Diphosphate (R02720, EC 3.6.1.66). Catalysed by XTP/dITP diphosphohydrolase: rdgB (G6548_02115).
* dIDP <=> dITP. ATP + dIDP <=> ADP + dITP (R03530, EC 2.7.4.6). Catalysed by nucleoside-diphosphate kinase: ndk.
* dITP => 2'-Deoxyinosine 5'-phosphate. dITP + H2O <=> 2'-Deoxyinosine 5'-phosphate + Diphosphate (R03531, EC 3.6.1.66). Catalysed by XTP/dITP diphosphohydrolase: rdgB.
* 2'-Deoxyinosine 5'-phosphate => Deoxyinosine. 2'-Deoxyinosine 5'-phosphate + H2O <=> Deoxyinosine + Orthophosphate (R12958, EC 3.1.3.5, 3.1.3.89). Catalysed by 5'/3'-nucleotidase: surE; 5'-nucleotidase: G6548_01950; 5'-nucleotidase / UDP-sugar diphosphatase: G6548_12885.
* Deoxyinosine <=> Hypoxanthine. Deoxyinosine + Orthophosphate <=> Hypoxanthine + 2-Deoxy-D-ribose 1-phosphate (R02748, EC 2.4.2.1). Catalysed by purine-nucleoside phosphorylase: deoD.
* IDP <=> ITP. ATP + IDP <=> ADP + ITP (R00722, EC 2.7.4.6). Catalysed by nucleoside-diphosphate kinase: ndk.
* dAMP <=> dADP. ATP + dAMP <=> ADP + dADP (R01547, EC 2.7.4.3). Catalysed by adenylate kinase: G6548_13850.
* dAMP => Deoxyadenosine. dAMP + H2O <=> Deoxyadenosine + Orthophosphate (R02088, EC 3.1.3.5, 3.1.3.89). Catalysed by 5'/3'-nucleotidase: surE; 5'-nucleotidase: G6548_01950; 5'-nucleotidase / UDP-sugar diphosphatase: G6548_12885.
* Deoxyadenosine <=> Adenine. Deoxyadenosine + Orthophosphate <=> Adenine + 2-Deoxy-D-ribose 1-phosphate (R02557, EC 2.4.2.1). Catalysed by purine-nucleoside phosphorylase: deoD.

Modules complete in this genome
* Adenine ribonucleotide biosynthesis, IMP => ADP,ATP (M00049)
* Guanine ribonucleotide biosynthesis, IMP => GDP,GTP (M00050)
* Pyrimidine ribonucleotide biosynthesis, UMP => UDP/UTP,CDP/CTP (M00052)
* Guanine ribonucleotide degradation, GMP => Urate (M00959)
* Adenine ribonucleotide degradation, AMP => Urate (M00958)
